Citric Acid Cycle in an organism or community that the file does not name
Subsystem of D3R19 (sirno/niche_expansion_data), a genome-scale metabolic model of an organism or community that the file does not name. It holds 9 reactions and 11 genes.
The model file names no subsystems; reactions are grouped by the subsystem or pathway that their identifiers have in BiGG, VMH, KEGG or MetaCyc, so a group may be only a fragment of its pathway.

reaction | equation | compartment | EC | gene rule | PMID
AKGDb: Oxoglutarate dehydrogenase (dihydrolipoamide S-succinyltransferase) | CoA + S Succinyldihydrolipoamide → Succinyl-CoA + Dihydrolipoamide | cytosol | 2.3.1.61 | - | -
SUCOAS: Succinyl-CoA synthetase (ADP-forming) | ATP + CoA + Succinate ⇌ ADP + Phosphate + Succinyl-CoA | cytosol | 6.2.1.5 | SEED_fig_6666666_289145_peg_2837 or (SEED_fig_6666666_289145_peg_1525 and SEED_fig_6666666_289145_peg_2837) | -
FUM: Fumarase | Fumarate + H2O ⇌ L-Malate | cytosol | 4.2.1.2 | SEED_fig_6666666_289145_peg_2905 | -
MDH: Malate dehydrogenase | L-Malate + NAD+ ⇌ H+ + NADH + Oxaloacetate | cytosol | 1.1.1.37 | SEED_fig_6666666_289145_peg_599 | -
CS: Citrate synthase | Acetyl-CoA + H2O + Oxaloacetate → Citrate + CoA + H+ | cytosol | 2.3.3.3 | SEED_fig_6666666_289145_peg_559 | -
ACONT: Aconitase | Citrate ⇌ Isocitrate | cytosol | 4.2.1.3 | SEED_fig_6666666_289145_peg_1234 | -
ICDHyr: Isocitrate dehydrogenase (NADP) | Isocitrate + NADP+ ⇌ 2-Oxoglutarate + CO2 + NADPH | cytosol | 1.1.1.42 | SEED_fig_6666666_289145_peg_2560 | -
AKGDH: 2-Oxogluterate dehydrogenase | 2-Oxoglutarate + CoA + NAD+ → CO2 + NADH + Succinyl-CoA | cytosol | 2.3.1.61 | SEED_fig_6666666_289145_peg_3237 or (SEED_fig_6666666_289145_peg_2459 and SEED_fig_6666666_289145_peg_3237) or (SEED_fig_6666666_289145_peg_3236 and SEED_fig_6666666_289145_peg_3237) | -
OXGDC: 2 oxoglutarate decarboxylase | 2-Oxoglutarate + H+ → CO2 + Succinic semialdehyde | cytosol | 4.1.1.71 | SEED_fig_6666666_289145_peg_2403 or SEED_fig_6666666_289145_peg_3237 | -